One subsystem of AGORA2 Campylobacter jejuni subsp jejuni LMG 9217, a genome-scale metabolic model of Campylobacter jejuni subsp jejuni LMG 9217, version 2.01: 12 reactions and 11 genes.

1. NAD Kinase, EC 2.7.1.23
   ATP + Nicotinamide adenine dinucleotide → ADP + proton + Nicotinamide adenine dinucleotide phosphate  (cytosol)
   Genes: CJE140_RS03295

2. NAD kinase (dTTP), EC 2.7.1.23
   dTTP + Nicotinamide adenine dinucleotide → dTDP + proton + Nicotinamide adenine dinucleotide phosphate  (cytosol)
   Genes: CJE140_RS03295

3. nicotinamide-nucleotide adenylyltransferase, EC 2.7.7.1, 2.7.7.18
   ATP + proton + NMN → Nicotinamide adenine dinucleotide + Diphosphate  (cytosol)
   Genes: CJE140_RS05950

4. NMN phosphatase, EC 3.1.3.2
   ADP + proton + NMN → ATP + N-Ribosylnicotinamide  (cytosol)
   Genes: CJE140_RS07245

5. Purine-Nucleoside Phosphorylase, EC 2.4.2.-, 2.4.2.1
   hydrogenphosphate + N-Ribosylnicotinamide ⇌ proton + Nicotinamide + alpha-D-Ribose 1-phosphate  (cytosol)
   Genes: WP_002888800.1

6. nicotinamidase, EC 3.5.1.19
   Water + Nicotinamide → Nicotinate + Ammonium  (cytosol)
   Genes: CJE140_RS07985

7. NAPRTase, EC 2.4.2.11
   proton + Nicotinate + 5-Phospho-alpha-D-ribose 1-diphosphate → Nicotinate D-ribonucleotide + Diphosphate  (cytosol)
   Genes: WP_004308209.1 or WP_002852389.1 or CJE140_RS08450

8. Nicotinate-Nucleotide Adenylyltransferase, EC 2.7.7.1, 2.7.7.18
   ATP + proton + Nicotinate D-ribonucleotide → Deamino-NAD+ + Diphosphate  (cytosol)
   Genes: 889249.3.552_4.peg

9. NAD synthase (nh3), EC 6.3.1.5, 6.3.5.1
   ATP + Deamino-NAD+ + Ammonium → AMP + proton + Nicotinamide adenine dinucleotide + Diphosphate  (cytosol)
   Genes: 889249.3.1612.peg

10. NAD Synthase (Glutamine-Hydrolysing), EC 6.3.5.1
   ATP + Deamino-NAD+ + L-glutamine + Water → AMP + L-glutamate + proton + Nicotinamide adenine dinucleotide + Diphosphate  (cytosol)
   Genes: WP_002858611.1

11. Nicotinate-nucleotide dimethylbenzimidazole phosphoribosyltransferase, EC 2.4.2.21
   5,6-Dimethylbenzimidazole + Nicotinate D-ribonucleotide → N1-(5-Phospho-alpha-D-ribosyl)-5,6-dimethylbenzimidazole + proton + Nicotinate  (cytosol)

12. nucleotide phosphatase, EC 2.4.2.1
   proton + Nicotinate + alpha-D-Ribose 1-phosphate ⇌ Nicotinate D-ribonucleoside + hydrogenphosphate  (cytosol)
   Genes: WP_002888800.1

Subsystem: NAD metabolism